Methionine Metabolism in Escherichia coli (genome 562.58444)
Subsystem of BiGGr 562_58444, a genome-scale metabolic model of Escherichia coli (genome 562.58444). It holds 19 reactions and 17 genes.
The model file names no subsystems; reactions are grouped by the subsystem or pathway that their identifiers have in BiGG, VMH, KEGG or MetaCyc, so a group may be only a fragment of its pathway.

1. homoserine O-succinyltransferase, EC 2.3.1.46
   L-homoserine + succinyl-CoA(5-) => coenzyme A(4-) + O-succinyl-L-homoserinate(1-)  (cytosol)
   Genes: OFLCJFEN_04756

2. L-amino acid N-acyltransferase
   acetyl-CoA(4-) + L-methionine <=> N-acetyl-L-methionine(1-) + coenzyme A(4-) + hydron  (cytosol)
   Genes: OFLCJFEN_02551

3. 3-hydroxy-2,4-pentadione 5-phosphate thiolase
   3-hydroxy-5-phosphonooxypentane-2,4-dione + coenzyme A(4-) => acetyl-CoA(4-) + glycerone phosphate(2-)  (cytosol)
   Genes: GAP

4. O-succinylhomoserine lyase (L-cysteine), EC 2.5.1.48
   L-cysteine zwitterion + O-succinyl-L-homoserinate(1-) => L-cystathionine + hydron + succinate(2-)  (cytosol)
   Genes: OFLCJFEN_04833

5. cystathionine b-lyase, EC 4.4.1.8
   L-cystathionine + water => L-homocysteine zwitterion + ammonium + pyruvate  (cytosol)
   Genes: OFLCJFEN_00718 or OFLCJFEN_02438

6. Methionine synthase
   5-Methyltetrahydrofolate + L-homocysteine zwitterion => hydron + L-methionine + (6S)-5,6,7,8-tetrahydrofolate(2-)  (cytosol)
   Genes: OFLCJFEN_04751 or OFLCJFEN_04960

7. methionine adenosyltransferase, EC 2.5.1.6
   ATP(4-) + water + L-methionine => (S)-S-adenosyl-L-methionine + hydrogenphosphate + diphosphate(3-)  (cytosol)
   Genes: OFLCJFEN_00882

8. homocysteine S-methyltransferase, EC 2.1.1, 2.1.1.10
   (S)-S-adenosyl-L-methionine + L-homocysteine zwitterion => S-adenosyl-L-homocysteine zwitterion + hydron + L-methionine  (cytosol)
   Genes: GAP

9. S-adenosylhomocysteine nucleosidase, EC 3.2.2.9
   S-adenosyl-L-homocysteine zwitterion + water => adenine + S-(5-deoxy-D-ribos-5-yl)-L-homocysteine  (cytosol)
   Genes: OFLCJFEN_03978

10. S-ribosylhomocysteine cleavage enzyme, EC 4.4.1.21
   S-(5-deoxy-D-ribos-5-yl)-L-homocysteine => (S)-4,5-dihydroxypentane-2,3-dione + L-homocysteine zwitterion  (cytosol)
   Genes: OFLCJFEN_01154

11. 4,5-dihydroxy-2,3-pentanedione cyclization (spontaneous)
   (S)-4,5-dihydroxypentane-2,3-dione => (2R,4S)-2-methyl-2,4-dihydroxydihydrofuran-3-one  (cytosol)
   Genes: none (spontaneous)

12. (2R,4S)-2-methyl-2,3,3,4-tetrahydroxytetrahydrofuran synthesis (spontaneous)
   water + (2R,4S)-2-methyl-2,4-dihydroxydihydrofuran-3-one => (2R,4S)-2-methyltetrahydrofuran-2,3,3,4-tetrol  (cytosol)
   Genes: none (spontaneous)

13. autoinducer-2 kinase
   ATP(4-) + (S)-4,5-dihydroxypentane-2,3-dione => ADP(3-) + (2S)-2-hydroxy-3,4-diketopentyl phosphate(2-) + hydron  (cytosol)
   Genes: GAP

14. Phospho-AI-2 isomerase
   (2S)-2-hydroxy-3,4-diketopentyl phosphate(2-) => 3-hydroxy-5-phosphonooxypentane-2,4-dione  (cytosol)
   Genes: GAP

15. Homocysteine Methyltransferase, EC 2.1.1.10
   L-homocysteine zwitterion + S-methyl-L-methionine => hydron + 2 L-methionine  (cytosol)
   Genes: GAP

16. methionine oxidation (spontaneous)
   hydrogen peroxide + L-methionine => water + L-methionine (S)-S-oxide  (cytosol)
   Genes: none (spontaneous)

17. L-methionine-S-oxide reductase
   Reduced thioredoxin + L-methionine (S)-S-oxide => Oxidized thioredoxin + water + L-methionine  (cytosol)
   Genes: (OFLCJFEN_01276 and OFLCJFEN_04384) or (OFLCJFEN_05011 and OFLCJFEN_04384) or (OFLCJFEN_00162 and OFLCJFEN_01276) or (OFLCJFEN_00162 and OFLCJFEN_05011)

18. methionine oxidation 2 (spontaneous)
   hydrogen peroxide + L-methionine => water + L-methionine (R)-S-oxide  (cytosol)
   Genes: none (spontaneous)

19. L-methionine-R-sulfoxide reductase
   Reduced thioredoxin + L-methionine (R)-S-oxide => Oxidized thioredoxin + water + L-methionine  (cytosol)
   Genes: (OFLCJFEN_01276 and OFLCJFEN_02283) or (OFLCJFEN_05011 and OFLCJFEN_02283) or (OFLCJFEN_02235 and OFLCJFEN_05011) or (OFLCJFEN_02235 and OFLCJFEN_01276)

Genes: OFLCJFEN_04756, OFLCJFEN_01154, OFLCJFEN_00882, OFLCJFEN_03978, OFLCJFEN_00718, OFLCJFEN_02438, OFLCJFEN_04833, OFLCJFEN_04751, OFLCJFEN_04960, OFLCJFEN_01276, OFLCJFEN_04384, OFLCJFEN_05011, OFLCJFEN_00162, OFLCJFEN_02283, OFLCJFEN_02235, OFLCJFEN_02551, GAP